Vitamin B12 metabolism in Oligella urethralis
Subsystem of Oligella urethralis UMB0345 21837 8 92 1 (ModelSEED/AGORA2_models), a genome-scale metabolic model of Oligella urethralis. It holds 3 reactions and 1 gene.
The model file names no subsystems; reactions are grouped by the subsystem or pathway that their identifiers have in BiGG, VMH, KEGG or MetaCyc, so a group may be only a fragment of its pathway.

reaction | equation | compartment | EC | gene rule | PMID
Adenosyl cobinamide kinase (GTP) | Adenosyl cobinamide + GTP → Adenosyl cobinamide phosphate + GDP + H+ | cytoplasm | 2.7.1.156 | - | -
S adenosyl L methionine uroporphyrinogen III C methyltransferase | S-Adenosyl-L-methionine + Uroporphyrinogen III ⇌ S-Adenosyl-L-homocysteine + H+ + Precorrin 1 | cytoplasm | - | CJ230_RS09410 | -
S adenosyl L methionine precorrin 1 C methyltransferase | S-Adenosyl-L-methionine + Precorrin 1 ⇌ S-Adenosyl-L-homocysteine + dihydrosirohydrochlorin | cytoplasm | - | CJ230_RS09410 | -